One subsystem of AGORA2 Escherichia coli MP021017 2, a genome-scale metabolic model of Escherichia coli MP021017 2, version 2.01: 21 reactions and 14 genes.

1. adenosylcobinamide amidohydrolase, EC 3.5.1.90
   adenosyl-cobyric acid + 1-Aminopropan-2-ol <-> Adenosyl cobinamide + Water  (cytosol)
   Genes: WP_001300506.1

2. Adenosyl cobinamide kinase, EC 2.7.1.156
   Adenosyl cobinamide + ATP -> Adenosyl cobinamide phosphate + ADP + proton  (cytosol)
   Genes: ECMP0210172_RS12335 or (ECMP0210172_RS01780 or WP_001408196.1)

3. Adenosyl cobinamide phosphate guanyltransferase, EC 2.7.1.156
   Adenosyl cobinamide phosphate + GTP + proton -> Adenosine-GDP-cobinamide + Diphosphate  (cytosol)
   Genes: 1116058.3.2430_35.peg

4. Adenosylcobalamin 5-phosphate synthase, EC 3.1.3.73
   Adenosine-GDP-cobinamide + N1-(alpha-D-ribosyl)-5,6-dimethylbenzimidazole -> Adenosylcobalamin + GMP + proton  (cytosol)
   Genes: 1116058.3.2429_37.peg

5. cob(I)alamin adenosyltransferase, EC 2.5.1.17
   ATP + Cob(I)alamin + proton <-> Adenosylcobalamin + triphosphate(5-)  (cytosol)

6. Cobinamide adenyltransferase, EC 2.5.1.17
   ATP + Cobinamide + proton <-> Adenosyl cobinamide + triphosphate(5-)  (cytosol)
   Genes: ECMP0210172_RS07960

7. Adenosyl cobinamide kinase (GTP), EC 2.7.1.156
   Adenosyl cobinamide + GTP -> Adenosyl cobinamide phosphate + GDP + proton  (cytosol)
   Genes: ECMP0210172_RS12335 or (ECMP0210172_RS01780 or WP_001408196.1)

8. adenosylcobinamide-phosphate synthase, EC 6.3.1.10
   adenosyl-cobyric acid + 1-Aminopropan-2-ol + ATP -> Adenosyl cobinamide + ADP + proton + hydrogenphosphate  (cytosol)
   Genes: 1116058.3.1394.peg

9. adenosylcobinamide-phosphate synthase, EC 6.3.1.10
   adenosyl-cobyric acid + D-1-Aminopropan-2-ol O-phosphate + ATP -> Adenosyl cobinamide phosphate + ADP + proton + hydrogenphosphate  (cytosol)
   Genes: 1116058.3.1394.peg

10. precorrin-4 C11-methyltransferase, EC 2.1.1.133
   S-Adenosyl-L-methionine + cobalt-precorrin 4 -> S-Adenosyl-L-homocysteine + cobalt-precorrin 5 + proton  (cytosol)

11. S adenosyl L methionine precorrin 1 C methyltransferase
   S-Adenosyl-L-methionine + Precorrin 1 <-> S-Adenosyl-L-homocysteine + dihydrosirohydrochlorin  (cytosol)
   Genes: ECMP0210172_RS20215

12. S adenosyl L methionine uroporphyrinogen III C methyltransferase
   S-Adenosyl-L-methionine + Uroporphyrinogen III <-> S-Adenosyl-L-homocysteine + proton + Precorrin 1  (cytosol)
   Genes: ECMP0210172_RS20215

13. sirohydrochlorin dehydrogenase (NAD), EC 1.3.1.76, 2.1.1.107
   dihydrosirohydrochlorin + Nicotinamide adenine dinucleotide -> proton + Nicotinamide adenine dinucleotide - reduced + sirohydrochlorin  (cytosol)
   Genes: 1116058.3.4019_1.peg or 1116058.3.4019_1.peg

14. sirohydrochlorin ferrochelatase, EC 2.1.1.107, 1.3.1.76, 4.99.1.4
   Fe2+ + sirohydrochlorin -> 3 proton + Siroheme  (cytosol)
   Genes: ECMP0210172_RS20215

15. precorrin-5 C1-methyltransferase, EC 2.1.1.-
   S-Adenosyl-L-methionine + cobalt-precorrin 5 + Water -> Acetaldehyde + S-Adenosyl-L-homocysteine + cobalt-precorrin 6 + proton  (cytosol)

16. Oxygen Independent coproporphyrinogen-III oxidase, EC 1.3.99.22
   2 S-Adenosyl-L-methionine + Coproporphyrinogen III -> 2 Carbon dioxide + 2 5-Deoxyadenosine + 2 L-methionine + Protoporphyrinogen IX  (cytosol)
   Genes: ECMP0210172_RS23020

17. protoporphyrinogen oxidase (anaerobic), EC 1.3.3.4
   3 Fumarate + Protoporphyrinogen IX -> Protoporphyrin + 3 Succinate  (cytosol)
   Genes: ECMP0210172_RS22945

18. cob(II)yrinic acid a,c-diamide reductase, EC 1.16.8.1
   2 Cob(II)yrinate a,c diamide + Nicotinamide adenine dinucleotide - reduced -> 2 Cob(I)yrinate a,c diamide + proton + Nicotinamide adenine dinucleotide  (cytosol)

19. cob(I)yrinic acid a,c-diamide adenosyltransferase, EC 2.5.1.17
   ATP + Cob(I)yrinate a,c diamide + proton -> Adenosyl cobyrinate diamide + triphosphate(5-)  (cytosol)
   Genes: 1116058.3.1570_29.peg

20. L threonine kinase, EC 2.7.1.177
   ATP + L-threonine -> ADP + proton + L-Threonine O-3-phosphate  (cytosol)

21. alpha-ribazole 5-phosphate phosphatase, EC 3.1.3.-
   N1-(5-Phospho-alpha-D-ribosyl)-5,6-dimethylbenzimidazole + Water -> hydrogenphosphate + N1-(alpha-D-ribosyl)-5,6-dimethylbenzimidazole  (cytosol)
   Genes: ECMP0210172_RS04300

Genes: 1116058.3.2430_35.peg, WP_001300506.1, 1116058.3.1394.peg, ECMP0210172_RS12335, ECMP0210172_RS01780, WP_001408196.1, 1116058.3.2429_37.peg, ECMP0210172_RS07960, ECMP0210172_RS23020, 1116058.3.1570_29.peg, ECMP0210172_RS20215, ECMP0210172_RS22945, ECMP0210172_RS04300, 1116058.3.4019_1.peg

Subsystem: Vitamin B12 metabolism